De Novo Triacylglycerol Biosynthesis TG(10:0/15:0/a-21:0) (SMP0108612, PW109654)

Organism: Bos taurus
Category: Metabolic

Summary
A triglyceride (TG, triacylglycerol, TAG, or triacylglyceride) is an ester derived from glycerol and three fatty acids. Triglycerides are the main constituents of body fat in humans and other animals, as well as vegetable fat. They are also present in the blood to enable the bidirectional transference of adipose fat and blood glucose from the liver, and are a major component of human skin oils (Wikipedia). De novo biosynthesis of triglycerides is also known as the phosphatidic acid pathway, and it is mainly associated with the liver and adipose tissue. All membrane-localized enzymes are coloured dark green in the image. First, dihydroxyacetone phosphate (or glycerone phosphate) from glycolysis is used by the cytosolic enzyme glycerol-3-phosphate dehydrogenase [NAD(+)] to synthesize sn-glycerol 3-phosphate. Second, the mitochondrial outer membrane enzyme glycerol-3-phosphate acyltransferase esterifies an acyl-group to the sn-1 position of sn-glycerol 3-phosphate to form 1-acyl-sn-glycerol 3-phosphate (lysophosphatidic acid or LPA). The next three steps are localized to the endoplasmic reticulum membrane. The enzyme 1-acyl-sn-glycerol-3-phosphate acyltransferase converts LPA into phosphatidic acid (1,2-diacyl-sn-glycerol 3-phosphate) by esterifying an acyl-group to the sn-2 position of the glycerol backbone. Next, magnesium-dependent phosphatidate phosphatase catalyzes the conversion of phosphatidic acid into diacylglycerol. Last, the enzyme diacylglycerol O-acyltransferase synthesizes triacylglycerol from diacylglycerol and a fatty acyl-CoA.

Reactions and transport
1. NADH + Dihydroxyacetone phosphate + Hydrogen Ion => NAD + Glycerol 3-phosphate; enzyme: Glycerol-3-phosphate dehydrogenase [NAD(+)], cytoplasmic (GPD1)
2. Decanoyl-CoA + Glycerol 3-phosphate => Coenzyme A + LPA(10:0/0:0); enzyme: Dihydroxyacetone phosphate acyltransferase (GNPAT)
3. Transport: LPA(10:0/0:0) [Mitochondrial Outer Membrane] => LPA(10:0/0:0) [Endoplasmic Reticulum Membrane]
4. LPA(10:0/0:0) + Pentadecanoyl-CoA => Coenzyme A + PA(10:0/15:0); enzyme: 1-acyl-sn-glycerol-3-phosphate acyltransferase alpha (AGPAT1)
5. PA(10:0/15:0) + Water => DG(10:0/15:0/0:0) + Phosphate; enzyme: Lipin 1 (LPIN1)
6. Anteisoheneicosanoyl-CoA + DG(10:0/15:0/0:0) => Coenzyme A + TG(10:0/15:0/a-21:0); enzyme: Diacylglycerol O-acyltransferase 1 (DGAT1)

Linked pathways
Glycolysis via Dihydroxyacetone phosphate

Proteins
Glycerol-3-phosphate dehydrogenase [NAD(+)], cytoplasmic (GPD1, Q5EA88); Dihydroxyacetone phosphate acyltransferase (GNPAT, A4IF87); Lipin 1 (LPIN1, E1BPE8); Diacylglycerol O-acyltransferase 1 (DGAT1, Q8MK44); 1-acyl-sn-glycerol-3-phosphate acyltransferase alpha (AGPAT1, Q95JH2)

Metabolites
Anteisoheneicosanoyl-CoA; Coenzyme A; DG(10:0/15:0/0:0); Decanoyl-CoA; Dihydroxyacetone phosphate; Glycerol 3-phosphate; Hydrogen Ion; LPA(10:0/0:0); NAD; NADH; PA(10:0/15:0); Pentadecanoyl-CoA; Phosphate; TG(10:0/15:0/a-21:0); Water